One subsystem of workspaceWorkingMsiModel25Aug (franciscozorrilla/Chalmers-iGEM2018), a genome-scale metabolic model of an organism or community that the file does not name: 13 reactions and 14 genes.

reaction | equation | compartment | EC | gene rule | PMID
5-aminolevulinate synthase | H+ + L-glycine + succinyl-CoA => 5-aminolevulinate + CO2 + CoA | system | 2.3.1.37 | KQC44752.1 | -
porphobilinogen synthase | 2 5-aminolevulinate => H+ + 2 H2O + porphobilinogen | system | 4.2.1.24 | KQC43916.1 | -
hydroxymethylbilane synthase | H2O + 4 porphobilinogen => 4 ammonium + preuroporphyrinogen | system | 2.5.1.61 | KQC45148.1 | -
uroporphyrinogen-III synthase | preuroporphyrinogen => H2O + uroporphyrinogen III | system | 4.2.1.75 | KQC40895.1 | -
uroporphyrinogen decarboxylase (uroporphyrinogen III) | 4 H+ + uroporphyrinogen III => 4 CO2 + coproporphyrinogen III | system | 4.1.1.37 | KQC44927.1 | -
coproporphyrinogen oxidase (O2 required) | coproporphyrinogen III + 2 H+ + oxygen => 2 CO2 + 2 H2O + protoporphyrinogen | system | 1.3.3.3 | KQC44930.1 | -
protoporphyrinogen oxidase | 3 oxygen + 2 protoporphyrinogen => 6 H2O + 2 protoporphyrin | system | 1.3.3.4 | KQC44325.1 | -
ferrochelatase | iron(2+) + protoporphyrin => ferroheme b + 2 H+ | system | 4.99.1.1 | KQC40984.1 | -
Heme O synthase | farnesyl diphosphate + ferroheme b + H2O => diphosphate + heme o | system | 2.5.1.- | KQC40463.1 | -
uroporphyrinogen methyltransferase | 2 S-adenosyl-L-methionine + uroporphyrinogen III => H+ + precorrin-2 + 2 S-adenosyl-L-homocysteine | system | 2.1.1.107 | KQC42566.1 | -
sirohydrochlorin dehydrogenase | NAD + precorrin-2 => H+ + NADH + sirohydrochlorin | system | 1.3.1.76, 4.99.1.4 | KQC45612.1 | -
sirohydrochlorin ferrochetalase | iron(2+) + sirohydrochlorin => 3 H+ + siroheme | system | 1.3.1.76, 4.99.1.4 | KQC45612.1 | -
glutamyl-tRNA synthetase | ATP + L-glutamate + tRNA(Glu) => AMP + diphosphate + Glu-tRNA(Glu) | system | 6.1.1.17 | KQC40990.1 or KQC41168.1 or KQC44088.1 | -

Genes: KQC44752.1, KQC44930.1, KQC40984.1, KQC40990.1, KQC41168.1, KQC44088.1, KQC40463.1, KQC45148.1, KQC43916.1, KQC44325.1, KQC45612.1, KQC44927.1, KQC42566.1, KQC40895.1

Subsystem: Porphyrin and chlorophyll metabolism